Path2Models BMID000000142303: Glucosinolate biosynthesis
Organism: Bifidobacterium animalis subsp. lactis Bi-07
3 reactions and 2 genes.
The model assigns no subsystems; reactions are grouped by the KEGG pathway of their KEGG reaction, so a group may be only a fragment of its pathway. Arrows are two-way because the pipeline did not curate directions.

- 3-methyl-2-oxobutanoate + L-glutamate ⇌ L-valine zwitterion + 2-oxoglutarate in the intracellular. L-Valine:2-oxoglutarate aminotransferase (EC 2.6.1.42, 2.6.1.6), encoded by W91_0920 or W91_0869.
- 2-oxoglutarate + L-isoleucine zwitterion ⇌ (S)-3-methyl-2-oxovalerate + L-glutamate in the intracellular. L-Isoleucine:2-oxoglutarate aminotransferase (EC 2.6.1.42, 2.6.1.67), encoded by W91_0920.
- 4-methyl-2-oxopentanoate + L-glutamate ⇌ L-leucine zwitterion + 2-oxoglutarate in the intracellular. L-Leucine:2-oxoglutarate aminotransferase (EC 2.6.1.42, 2.6.1.6, 2.6.1.67), encoded by W91_0920.

Genes: W91_0920, W91_0869